One subsystem of P3_C8 (Mvgnu/glyclact), a genome-scale metabolic model of an organism or community that the file does not name: 4 reactions and 3 genes.
The model file names no subsystems; reactions are grouped by the subsystem or pathway that their identifiers have in BiGG, VMH, KEGG or MetaCyc, so a group may be only a fragment of its pathway.

1. L-2,3,4,5-tetrahydrodipicolinate N2-acetyltransferase, EC 2.3.1.-, 2.3.1.89
   Acetyl-CoA + H2O + 2,3,4,5-Tetrahydrodipicolinate <-> CoA + N-Acetyl-L-2-amino-6-oxopimelate  (cytosol)
   Rhea 13085, 13086; KEGG R04364; MetaNetX MNXR95864

2. E N-acetyl-L,L-diaminopimelate aminotransferase, EC 2.6.1.-
   L-Glutamate + N-Acetyl-L-2-amino-6-oxopimelate <-> 2-Oxoglutarate + N6-Acetyl-LL-2,6-diaminoheptanedioate  (cytosol)
   Genes: BCBOFKEN_01368
   Rhea 25315, 25316; KEGG R04467; MetaNetX MNXR95434

3. AACT
   Acetyl-CoA + 2-Oxoglutarate + H2O + 2 H+ <-> CoA + 2 Hydroxybutane 1 2 4 tricarboxylate C7H7O7  (cytosol)
   Genes: BCBOFKEN_04176

4. N-acetyl-L,L-diaminopimelate deacetylase, EC 3.5.1.47
   H2O + N6-Acetyl-LL-2,6-diaminoheptanedioate <-> LL-2,6-Diaminoheptanedioate + Acetate  (cytosol)
   Genes: BCBOFKEN_04827
   Rhea 20405, 20406; KEGG R02733; MetaNetX MNXR97140

Genes: BCBOFKEN_04176, BCBOFKEN_01368, BCBOFKEN_04827

Subsystem: Lysine biosynthesis